Starch and sucrose metabolism in Ligilactobacillus ruminis ATCC 25644
Subsystem of Lactobacillus ruminis ATCC 25644 (Tjmoutinho/Lactobacillus), a genome-scale metabolic model of Ligilactobacillus ruminis ATCC 25644. It holds 10 reactions and 9 genes.
The model file names no subsystems; reactions are grouped by the subsystem or pathway that their identifiers have in BiGG, VMH, KEGG or MetaCyc, so a group may be only a fragment of its pathway.

reaction | equation | compartment | EC | gene rule | PMID
rxn00695_c: ATP:alpha-D-glucose-1-phosphate adenylyltransferase | ATP + Glucose-1-phosphate ⇌ PPi + ADPglucose | cytosol | 2.7.7.27 | 525362_._3_._peg_._412 and 525362_._3_._peg_._413 | -
rxn01966_c: alpha,alpha-Trehalose:orthophosphate beta-D-glucosyltransferase | Phosphate + TRHL ⇌ D-Glucose + beta-D-Glucose 1-phosphate | cytosol | 2.4.1.64 | 525362_._3_._peg_._617 | -
rxn01132_c: Maltose:phosphate 1-beta-D-glucosyltransferase | Phosphate + Maltose ⇌ D-Glucose + beta-D-Glucose 1-phosphate | cytosol | 2.4.1.8 | 525362_._3_._peg_._617 | -
rxn00606_c: alpha,alpha-Trehalose-6-phosphate phosphoglucohydrolase | H2O + Trehalose 6-phosphate ⇌ D-Glucose + D-glucose-6-phosphate | cytosol | 3.2.1.122, 3.2.1.93 | 525362_._3_._peg_._1635 | -
rxn05746_c: Maltodextrin glucosidase (maltotriose) | H2O + Amylotriose ⇌ D-Glucose + Maltose | cytosol | 2.4.1.8, 3.2.1.20 | 525362_._3_._peg_._1651 or 525362_._3_._peg_._356 | -
rxn00022_c: maltose glucohydrolase | H2O + Maltose → 2 D-Glucose | cytosol | 3.2.1.20 | 525362_._3_._peg_._1651 or 525362_._3_._peg_._356 | -
rxn01967_c: beta-D-Glucose 1-phosphate 1,6-phosphomutase | beta-D-Glucose 1-phosphate ⇌ beta-D-Glucose 6-phosphate | cytosol | 5.4.2.6 | 525362_._3_._peg_._616 or 525362_._3_._peg_._616 | -
rxn00020_c: cellobiose glucohydrolase | H2O + CELB → 2 beta-D-Glucose | cytosol | 3.2.1.21 | 525362_._3_._peg_._678 | -
rxn01215_c: 3-phospho-D-glyceroyl-phosphate:alpha-D-glucose-1-phosphate 6-phosphotransferase | H+ + Glucose-1-phosphate + 1,3-Bisphospho-D-glycerate ⇌ 3-Phosphoglycerate + alpha-D-glucose-1,6-biphosphate | cytosol | 2.7.1.106 | 525362_._3_._peg_._842 | -
rxn00222_c: cellobiose glucohydrolase | H2O + CELB → 2 D-Glucose | cytosol | 3.2.1.21, 3.2.1.74 | 525362_._3_._peg_._678 | -